One subsystem of Genome-scale metabolic model for hepatocytes, iHepatocytes2322 (RyanYip-Kat/scCompass), a genome-scale metabolic model of an organism or community that the file does not name: 4 reactions.

1. HMR_0454, EC 2.7.1.28
   ATP + glyceraldehyde => ADP + GAP  (cytosol)

2. HMR_4490, EC 2.7.1.1
   ATP + mannose => ADP + mannose-6-phosphate  (cytosol)

3. HMR_4706, EC 3.1.3.46, 3.1.3.11
   fructose-2,6-bisphosphate + H2O => fructose-6-phosphate + Pi  (cytosol)

4. HMR_8768, EC 1.1.1.271
   GDP-4-dehydro-6-deoxy-D-mannose + H+ + NADPH => GDP-L-fucose + NADP+  (cytosol)

Subsystem: Fructose and Mannose metabolism